De Novo Triacylglycerol Biosynthesis TG(18:3(6Z,9Z,12Z)/22:4(7Z,10Z,13Z,16Z)/20:3(8Z,11Z,14Z)) (PW142107)

Organism: Mus musculus
Category: Metabolic
Propagated by homology from PW034270

Description:
A triglyceride (TG, triacylglycerol, TAG, or triacylglyceride) is an ester derived from glycerol and three fatty acids. Triglycerides are the main constituents of body fat in humans and other animals, as well as vegetable fat. They are also present in the blood to enable the bidirectional transference of adipose fat and blood glucose from the liver, and are a major component of human skin oils. (Wikipedia) De novo biosynthesis of triglycerides is also known as the phosphatidic acid pathway, and it is mainly associated with the liver and adipose tissue. All membrane-localized enzymes are coloured dark green in the image. First, dihydroxyacetone phosphate (or glycerone phosphate) from glycolysis is used by the cytosolic enzyme glycerol-3-phosphate dehydrogenase [NAD(+)] to synthesize sn-glycerol 3-phosphate. Second, the mitochondrial outer membrane enzyme glycerol-3-phosphate acyltransferase esterifies an acyl-group to the sn-1 position of sn-glycerol 3-phosphate to form 1-acyl-sn-glycerol 3-phosphate (lysophosphatidic acid or LPA). The next three steps are localized to the endoplasmic reticulum membrane. The enzyme 1-acyl-sn-glycerol-3-phosphate acyltransferase converts LPA into phosphatidic acid (1,2-diacyl-sn-glycerol 3-phosphate) by esterifying an acyl-group to the sn-2 position of the glycerol backbone. Next, magnesium-dependent phosphatidate phosphatase catalyzes the conversion of phosphatidic acid into diacylglycerol. Last, the enzyme diacylglycerol O-acyltransferase synthesizes triacylglycerol from diacylglycerol and a fatty acyl-CoA.

Reactions among these elements:
1. Dihydroxyacetone phosphate + NADH => Glycerol 3-phosphate + NAD; catalysed by Glycerol-3-phosphate dehydrogenase [NAD(+)], cytoplasmic (Gpd1)
2. γ-Linolenoyl-CoA + Glycerol 3-phosphate => Coenzyme A + LysoPA(18:3(6Z,9Z,12Z)/0:0); catalysed by Glycerol-3-phosphate acyltransferase (Gpam)
3. LysoPA(18:3(6Z,9Z,12Z)/0:0) + Adrenoyl-CoA => Coenzyme A + PA(18:3(6Z,9Z,12Z)/22:4(7Z,10Z,13Z,16Z)); catalysed by 1-Acyl-sn-glycerol-3-phosphate acyltransferase (Agpat2)
4. PA(18:3(6Z,9Z,12Z)/22:4(7Z,10Z,13Z,16Z)) + Water => DG(18:3(6Z,9Z,12Z)/22:4(7Z,10Z,13Z,16Z)/0:0) + Phosphate; catalysed by Phosphatidate phosphatase (Lpin1)
5. DG(18:3(6Z,9Z,12Z)/22:4(7Z,10Z,13Z,16Z)/0:0) + Dihomo-γ-Linolenoyl-CoA => TG(18:3(6Z,9Z,12Z)/22:4(7Z,10Z,13Z,16Z)/20:3(8Z,11Z,14Z)) + Coenzyme A; catalysed by Diacylglycerol O-acyltransferase

Proteins:
Glycerol-3-phosphate dehydrogenase [NAD(+)], cytoplasmic (Gpd1, P13707); Glycerol-3-phosphate dehydrogenase [NAD(+)], cytoplasmic (Gpd1, Q5DTS5); Glycerol-3-phosphate acyltransferase; 1-acyl-sn-glycerol-3-phosphate acyltransferase

Genes in the diagram:
Gpam, Agpat1, Lpin1, Dgat1

Metabolites:
Adrenoyl-CoA; Coenzyme A; DG(18:3(6Z,9Z,12Z)/22:4(7Z,10Z,13Z,16Z)/0:0); Dihomo-γ-Linolenoyl-CoA; Dihydroxyacetone phosphate; Glycerol 3-phosphate; Hydrogen Ion; LysoPA(18:3(6Z,9Z,12Z)/0:0); NAD; NADH; PA(18:3(6Z,9Z,12Z)/22:4(7Z,10Z,13Z,16Z)); Phosphate; TG(18:3(6Z,9Z,12Z)/22:4(7Z,10Z,13Z,16Z)/20:3(8Z,11Z,14Z)); Water; γ-Linolenoyl-CoA